Pathway: Glycolysis / Gluconeogenesis - Paenibacillus sp. IHB B 3084
KEGG pathway paih00010
Organism: Paenibacillus sp. IHB B 3084 (Prokaryotes > Bacteria > Bacilli > Paenibacillus)
Derived from the reference map by orthology, which does not show that the pathway is active here.
Class: Metabolism > Carbohydrate metabolism

Glycolysis is the process of converting glucose into pyruvate and generating small amounts of ATP (energy) and NADH (reducing power). It is a central pathway that produces important precursor metabolites: six-carbon compounds of glucose-6P and fructose-6P and three-carbon compounds of glycerone-P, glyceraldehyde-3P, glycerate-3P, phosphoenolpyruvate, and pyruvate. Acetyl-CoA, another important precursor metabolite, is produced by oxidative decarboxylation of pyruvate. When the enzyme genes of this pathway are examined in completely sequenced genomes, the reaction steps of three-carbon compounds from glycerone-P to pyruvate form a conserved core module, which is found in almost all organisms and which sometimes contains operon structures in bacterial genomes. Gluconeogenesis is a synthesis pathway of glucose from noncarbohydrate precursors. It is essentially a reversal of glycolysis with minor variations of alternative paths.

Glycolysis (Embden-Meyerhof pathway), glucose => pyruvate (module M00001, complete in this genome)
1) alpha-D-Glucose => alpha-D-Glucose 6-phosphate. ATP + alpha-D-Glucose <=> ADP + alpha-D-Glucose 6-phosphate (R01786, EC 2.7.1.2). Catalysed by glucokinase: ASL14_10095, ASL14_10975.
2) alpha-D-Glucose 6-phosphate <=> D-Fructose 6-phosphate (R13199, EC 5.3.1.9). Catalysed by glucose-6-phosphate isomerase: ASL14_04855.
3) D-Fructose 6-phosphate => D-Fructose 1,6-bisphosphate. ATP + D-Fructose 6-phosphate <=> ADP + D-Fructose 1,6-bisphosphate (R00756, EC 2.7.1.11). Catalysed by 6-phosphofructokinase 1: ASL14_02430.
4) D-Fructose 1,6-bisphosphate <=> Glycerone phosphate + D-Glyceraldehyde 3-phosphate (R01068, EC 4.1.2.13). Catalysed by fructose-bisphosphate aldolase, class II: ASL14_11185.
5) Glycerone phosphate <=> D-Glyceraldehyde 3-phosphate. D-Glyceraldehyde 3-phosphate <=> Glycerone phosphate (R01015, EC 5.3.1.1). Catalysed by triosephosphate isomerase (TIM): tpiA (ASL14_10915).
6) D-Glyceraldehyde 3-phosphate <=> 3-Phospho-D-glyceroyl phosphate. D-Glyceraldehyde 3-phosphate + Orthophosphate + NAD+ <=> 3-Phospho-D-glyceroyl phosphate + NADH + H+ (R01061, EC 1.2.1.12). Catalysed by glyceraldehyde 3-phosphate dehydrogenase (phosphorylating): ASL14_10925.
7) 3-Phospho-D-glyceroyl phosphate <=> 3-Phospho-D-glycerate. ATP + 3-Phospho-D-glycerate <=> ADP + 3-Phospho-D-glyceroyl phosphate (R01512, EC 2.7.2.3). Catalysed by phosphoglycerate kinase: pgk (ASL14_10920).
8) 3-Phospho-D-glycerate <=> 2-Phospho-D-glycerate. 2-Phospho-D-glycerate <=> 3-Phospho-D-glycerate (R01518, EC 5.4.2.11, 5.4.2.12). Catalysed by 2,3-bisphosphoglycerate-dependent phosphoglycerate mutase: ASL14_08275, ASL14_11340, gpmA (ASL14_13450), ASL14_20680; 2,3-bisphosphoglycerate-independent phosphoglycerate mutase: ASL14_10910.
9) 2-Phospho-D-glycerate <=> Phosphoenolpyruvate. 2-Phospho-D-glycerate <=> Phosphoenolpyruvate + H2O (R00658, EC 4.2.1.11). Catalysed by enolase 1/2/3: eno (ASL14_10905).
10) Phosphoenolpyruvate => Pyruvate. ATP + Pyruvate <=> ADP + Phosphoenolpyruvate (R00200, EC 2.7.1.40). Catalysed by pyruvate kinase: ASL14_03135, ASL14_10385.

Pyruvate oxidation, pyruvate => acetyl-CoA (module M00307, complete in this genome)
1) Pyruvate + Thiamin diphosphate => 2-(alpha-Hydroxyethyl)thiamine diphosphate. Pyruvate + Thiamin diphosphate <=> 2-(alpha-Hydroxyethyl)thiamine diphosphate + CO2 (R00014, EC 1.2.4.1). Catalysed by pyruvate dehydrogenase E1 component subunit alpha: ASL14_25935; pyruvate dehydrogenase E1 component subunit beta: ASL14_25930.
2) 2-(alpha-Hydroxyethyl)thiamine diphosphate + Enzyme N6-(lipoyl)lysine <=> [Dihydrolipoyllysine-residue acetyltransferase] S-acetyldihydrolipoyllysine + Thiamin diphosphate (R03270, EC 1.2.4.1). Catalysed by pyruvate dehydrogenase E1 component subunit alpha: ASL14_25935; pyruvate dehydrogenase E1 component subunit beta: ASL14_25930.
3) [Dihydrolipoyllysine-residue acetyltransferase] S-acetyldihydrolipoyllysine <=> Acetyl-CoA + Enzyme N6-(dihydrolipoyl)lysine. Acetyl-CoA + Enzyme N6-(dihydrolipoyl)lysine <=> CoA + [Dihydrolipoyllysine-residue acetyltransferase] S-acetyldihydrolipoyllysine (R02569, EC 2.3.1.12). Catalysed by pyruvate dehydrogenase E2 component (dihydrolipoyllysine-residue acetyltransferase): ASL14_25925.
Alternative to steps 1-3: Pyruvate => Acetyl-CoA. Pyruvate + CoA + NAD+ <=> Acetyl-CoA + CO2 + NADH + H+ (R00209, EC 1.2.1.104). Catalysed by pyruvate dehydrogenase E1 component subunit alpha: ASL14_25935; pyruvate dehydrogenase E1 component subunit beta: ASL14_25930; dihydrolipoyl dehydrogenase: ASL14_02910, ASL14_22925, ASL14_25920; pyruvate dehydrogenase E2 component (dihydrolipoyllysine-residue acetyltransferase): ASL14_25925. Alternatively: 2 Reduced ferredoxin + Acetyl-CoA + CO2 + 2 H+ <=> 2 Oxidized ferredoxin + Pyruvate + CoA (R01196, EC 1.2.7.1). Catalysed by pyruvate ferredoxin oxidoreductase alpha subunit: ASL14_23065; pyruvate ferredoxin oxidoreductase gamma subunit: ASL14_23060.
4) Enzyme N6-(dihydrolipoyl)lysine <=> Enzyme N6-(lipoyl)lysine. Enzyme N6-(dihydrolipoyl)lysine + NAD+ <=> Enzyme N6-(lipoyl)lysine + NADH + H+ (R07618, EC 1.8.1.4). Catalysed by dihydrolipoyl dehydrogenase: ASL14_02910, ASL14_22925, ASL14_25920.

Further reactions
alpha-D-Glucose <=> beta-D-Glucose (R01602, EC 5.1.3.3). Catalysed by aldose 1-epimerase: ASL14_17225, ASL14_25165.
beta-D-Glucose => beta-D-Glucose 6-phosphate. ATP + beta-D-Glucose <=> ADP + beta-D-Glucose 6-phosphate (R01600, EC 2.7.1.2). Catalysed by glucokinase: ASL14_10095, ASL14_10975.
alpha-D-Glucose 6-phosphate <=> beta-D-Glucose 6-phosphate (R02739, EC 5.3.1.9). Catalysed by glucose-6-phosphate isomerase: ASL14_04855.
alpha-D-Glucose 6-phosphate <=> beta-D-Fructose 6-phosphate (R02740, EC 5.3.1.9). Catalysed by glucose-6-phosphate isomerase: ASL14_04855.
Pyruvate <=> Phosphoenolpyruvate. ATP + Pyruvate + Orthophosphate <=> AMP + Phosphoenolpyruvate + Diphosphate (R00206, EC 2.7.9.1). Catalysed by pyruvate, orthophosphate dikinase: ASL14_10485.
Acetaldehyde <=> Acetate. Acetaldehyde + NAD+ + H2O <=> Acetate + NADH + H+ (R00710, EC 1.2.1.3). Catalysed by aldehyde dehydrogenase (NAD+): ASL14_11500.
(S)-Lactate <=> Pyruvate. (S)-Lactate + NAD+ <=> Pyruvate + NADH + H+ (R00703, EC 1.1.1.27). Catalysed by L-lactate dehydrogenase: ldh (ASL14_09580), ASL14_25085.
Ethanol <=> Acetaldehyde. Ethanol + NADP+ <=> Acetaldehyde + NADPH + H+ (R00746, EC 1.1.1.2). Catalysed by alcohol dehydrogenase (NADP+): ASL14_24190.
Ethanol <=> Acetaldehyde. Ethanol + NAD+ <=> Acetaldehyde + NADH + H+ (R00754, EC 1.1.1.1). Catalysed by acetaldehyde dehydrogenase / alcohol dehydrogenase: ASL14_22685; alcohol dehydrogenase: ASL14_08210.
D-Glucose 1-phosphate <=> alpha-D-Glucose 6-phosphate (R00959, EC 5.4.2.2). Catalysed by phosphoglucomutase: ASL14_14595.
D-Glucose => alpha-D-Glucose 6-phosphate. Protein N(pi)-phospho-L-histidine + D-Glucose <=> Protein histidine + alpha-D-Glucose 6-phosphate (R02738, EC 2.7.1.199). Catalysed by sugar PTS system EIIA component: ASL14_11345, ASL14_21990.
Salicin => Salicin 6-phosphate. Protein N(pi)-phospho-L-histidine + Salicin <=> Protein histidine + Salicin 6-phosphate (R04394, EC 2.7.1.-). Catalysed by sugar PTS system EIIA component: ASL14_11345, ASL14_21990.
Salicin 6-phosphate => beta-D-Glucose 6-phosphate. Salicin 6-phosphate + H2O <=> Salicyl alcohol + beta-D-Glucose 6-phosphate (R05134, EC 3.2.1.86). Catalysed by 6-phospho-beta-glucosidase: ASL14_18170; 6-phospho-beta-glucosidase: ASL14_02825, ASL14_12960, ASL14_16620, ASL14_17120, ASL14_20395, ASL14_22050, ASL14_24235, ASL14_24510, ASL14_24845, ASL14_24865.
Arbutin => Arbutin 6-phosphate. Protein N(pi)-phospho-L-histidine + Arbutin <=> Protein histidine + Arbutin 6-phosphate (R05132, EC 2.7.1.-). Catalysed by sugar PTS system EIIA component: ASL14_11345, ASL14_21990.
Arbutin 6-phosphate => beta-D-Glucose 6-phosphate. Arbutin 6-phosphate + H2O <=> Hydroquinone + beta-D-Glucose 6-phosphate (R05133, EC 3.2.1.86). Catalysed by 6-phospho-beta-glucosidase: ASL14_18170; 6-phospho-beta-glucosidase: ASL14_02825, ASL14_12960, ASL14_16620, ASL14_17120, ASL14_20395, ASL14_22050, ASL14_24235, ASL14_24510, ASL14_24845, ASL14_24865.

Compounds on the reference map, across all species
Pyruvate; Acetyl-CoA; D-Glucose; Acetate; Oxaloacetate; Thiamin diphosphate; Phosphoenolpyruvate; Acetaldehyde; D-Fructose 6-phosphate; D-Glucose 1-phosphate; Glycerone phosphate; D-Glyceraldehyde 3-phosphate; (S)-Lactate; 3-Phospho-D-glycerate; beta-D-Glucose; 3-Phospho-D-glyceroyl phosphate; alpha-D-Glucose; D-Fructose 1,6-bisphosphate; Ethanol; 2-Phospho-D-glycerate; alpha-D-Glucose 6-phosphate; 2,3-Bisphospho-D-glycerate; beta-D-Glucose 6-phosphate; Salicin; 2-(alpha-Hydroxyethyl)thiamine diphosphate; Arbutin; Arbutin 6-phosphate; Salicin 6-phosphate; Enzyme N6-(lipoyl)lysine; Enzyme N6-(dihydrolipoyl)lysine; [Dihydrolipoyllysine-residue acetyltransferase] S-acetyldihydrolipoyllysine

Modules complete in this genome
Glycolysis, core module involving three-carbon compounds (M00002)
Glycolysis (Embden-Meyerhof pathway), glucose => pyruvate (M00001)
Pyruvate oxidation, pyruvate => acetyl-CoA (M00307)

Related pathways
Citrate cycle (TCA cycle); Pentose phosphate pathway; Starch and sucrose metabolism; Pyruvate metabolism; Propanoate metabolism; Carbon fixation by Calvin cycle
